Tryptophan metabolism in Escherichia coli P0304816 12
Subsystem of AGORA2 Escherichia coli P0304816 12, a genome-scale metabolic model of Escherichia coli P0304816 12, version 2.01. It holds 11 reactions and 12 genes.

1. Acetyl Coenzyme A C-Acetyltransferase (ACACT1r), EC 2.3.1.9
   2 Acetyl-CoA <-> Acetoacetyl-CoA + Coenzyme A  (cytosol)
   Genes: (ECP030481612_RS21230 or ECP030481612_RS12605) or (ECP030481612_RS12605 or ECP030481612_RS21230 or ECP030481612_RS15155)

2. anthranilate synthase (ANS), EC 4.1.3.27
   chorismate + L-glutamine -> anthranilate + L-glutamate + proton + Pyruvate  (cytosol)
   Genes: 1116188.3.1220_1.peg

3. anthranilate phosphoribosyltransferase (ANPRT), EC 2.4.2.18
   anthranilate + 5-Phospho-alpha-D-ribose 1-diphosphate -> Diphosphate + N-(5-Phospho-D-ribosyl)anthranilate  (cytosol)
   Genes: 1116188.3.1219_5.peg

4. phosphoribosylanthranilate isomerase (PRAI), EC 5.3.1.24
   N-(5-Phospho-D-ribosyl)anthranilate <-> 1-(2-Carboxyphenylamino)-1-deoxy-D-ribulose 5-phosphate  (cytosol)
   Genes: 1116188.3.1218_9_6.peg

5. indole-3-glycerol-phosphate synthase (IGPS), EC 4.1.1.48
   1-(2-Carboxyphenylamino)-1-deoxy-D-ribulose 5-phosphate + proton -> C-(3-Indolyl)-glycerol 3-phosphate + Carbon dioxide + Water  (cytosol)
   Genes: 1116188.3.1218_9_6.peg

6. tryptophan synthase (indoleglycerol phosphate) (TRPS1), EC 4.2.1.20
   C-(3-Indolyl)-glycerol 3-phosphate + L-serine -> Glyceraldehyde 3-phosphate + Water + L-tryptophan  (cytosol)
   Genes: 1116188.3.1216_10.peg or 1116188.3.1217_11.peg

7. (1S,2R)-1-C-(indol-3-yl)glycerol 3-phosphate (TRPS3r), EC 4.2.1.20
   C-(3-Indolyl)-glycerol 3-phosphate <-> Glyceraldehyde 3-phosphate + Indole  (cytosol)
   Genes: ECP030481612_RS06190 and ECP030481612_RS06185

8. tryptophan synthase (indole) (TRPS2), EC 4.2.1.122, 4.2.1.20
   Indole + L-serine -> Water + L-tryptophan  (cytosol)
   Genes: ECP030481612_RS06185 and ECP030481612_RS06190

9. Tryptophan 2-monooxygenase (L_TRPCOO), EC 1.13.12.3
   O2 + L-tryptophan -> Carbon dioxide + Water + Indole-3-acetamide  (cytosol)

10. Tryptophanase (L-tryptophan) irreversible (TRPAS2i)
   Water + L-tryptophan -> Indole + Ammonium + Pyruvate  (cytosol)

11. anthranilate synthase 2 (ANS2), EC 4.1.3.27
   chorismate + Ammonium -> anthranilate + Water + proton + Pyruvate  (cytosol)
   Genes: ECP030481612_RS06205 and ECP030481612_RS06200